EMBL GEMs Tamlana nanhaiensis FHC16: Citric Acid Cycle
Organism: Tamlana nanhaiensis FHC16
10 reactions and 12 genes.
The model file names no subsystems; reactions are grouped by the subsystem or pathway that their identifiers have in BiGG, VMH, KEGG or MetaCyc, so a group may be only a fragment of its pathway.

1. Oxoglutarate dehydrogenase (dihydrolipoamide S-succinyltransferase), EC 2.3.1.61
   Coenzyme A + S Succinyldihydrolipoamide => Succinyl-CoA + Dihydrolipoamide  (cytosol)
   Genes: WP_044625952.1 or WP_044627097.1

2. Succinyl-CoA synthetase (ADP-forming), EC 6.2.1.5
   ATP + Coenzyme A + Succinate <=> ADP + Phosphate + Succinyl-CoA  (cytosol)
   Genes: WP_044625060.1 and WP_044626168.1

3. Fumarase, EC 4.2.1.2
   Fumarate + H2O <=> L-Malate  (cytosol)
   Genes: WP_044626229.1

4. Malate dehydrogenase, EC 1.1.1.37
   L-Malate + Nicotinamide adenine dinucleotide <=> H+ + Nicotinamide adenine dinucleotide - reduced + Oxaloacetate  (cytosol)
   Genes: WP_044626633.1

5. Citrate synthase, EC 2.3.3.3
   Acetyl-CoA + H2O + Oxaloacetate => Citrate + Coenzyme A + H+  (cytosol)
   Genes: WP_044626912.1

6. Aconitase, EC 4.2.1.3
   Citrate <=> Isocitrate  (cytosol)
   Genes: WP_044625998.1 or WP_044625999.1

7. Aconitase (half-reaction B, Isocitrate hydro-lyase), EC 4.2.1.3
   Cis-Aconitate + H2O <=> Isocitrate  (cytosol)
   Genes: WP_044625998.1

8. Isocitrate dehydrogenase (NADP), EC 1.1.1.42
   Isocitrate + Nicotinamide adenine dinucleotide phosphate <=> 2-Oxoglutarate + CO2 + Nicotinamide adenine dinucleotide phosphate - reduced  (cytosol)
   Genes: WP_044626427.1

9. 2-Oxogluterate dehydrogenase, EC 2.3.1.61
   2-Oxoglutarate + Coenzyme A + Nicotinamide adenine dinucleotide => CO2 + Nicotinamide adenine dinucleotide - reduced + Succinyl-CoA  (cytosol)
   Genes: WP_044626384.1 and WP_044627096.1 and WP_044627097.1

10. Aconitase (half-reaction A, Citrate hydro-lyase), EC 4.2.1.3
   Citrate <=> Cis-Aconitate + H2O  (cytosol)
   Genes: WP_044625998.1

Genes: WP_044625998.1, WP_044625999.1, WP_044625952.1, WP_044627097.1, WP_044626384.1, WP_044627096.1, WP_044626912.1, WP_044626229.1, WP_044626427.1, WP_044626633.1, WP_044625060.1, WP_044626168.1